AGORA2 Bacillus cereus NVH0597 99: Inositol phosphate metabolism
Organism: Bacillus cereus NVH0597 99
11 reactions and 9 genes.

1. Myo-Inositol 1-Phosphatase (MI1PP), EC 3.1.3.25
   Water + 1D-myo-inositol 1-phosphate(2-) → myo-inositol + hydrogenphosphate  (cytosol)
   Genes: BC059799_RS07540

2. inositol 2 dehydrogenase (INS2D), EC 1.1.1.18
   myo-inositol + Nicotinamide adenine dinucleotide → 2-Inosose + proton + Nicotinamide adenine dinucleotide - reduced  (cytosol)
   Genes: WP_001101691.1

3. 2-Inosose dehydratase (2INSD), EC 4.2.1.44
   2-Inosose → D-2,3-Diketo 4-deoxy-epi-inositol + Water  (cytosol)
   Genes: BC059799_RS16605

4. D-2,3-Diketo 4-deoxy-epi-inositol dehydratase (DKDID), EC 3.7.1
   D-2,3-Diketo 4-deoxy-epi-inositol + Water → 2-deoxy-5-keto-D-gluconic acid + proton  (cytosol)
   Genes: BC059799_RS16610

5. 5-deoxy-glucuronate isomerase (EC 5.3.1.-) (5DGCLURI), EC 5.3.1.30
   5-Deoxy glucuronic acid ⇌ 2-deoxy-5-keto-D-gluconic acid  (cytosol)
   Genes: WP_000900820.1 or BC059799_RS16595

6. 2-Deoxy-5-Keto-D-gluconate kinase (D5KGK), EC 2.7.1.92
   ATP + 2-deoxy-5-keto-D-gluconic acid → ADP + 6-phosphonato-5-dehydro-2-deoxy-D-gluconate(3-) + proton  (cytosol)
   Genes: (BC059799_RS16595 or WP_000900820.1) and BC059799_RS16620

7. 2-Deoxy-5-keto-D-gluconate 6-phosphate aldolase (D5KGPA), EC 4.1.2.29
   6-phosphonato-5-dehydro-2-deoxy-D-gluconate(3-) → Dihydroxyacetone phosphate + 3-oxopropanoate  (cytosol)
   Genes: BC059799_RS16600

8. D-2,3-Dikety 4-deoxy-epi-inisitol dehydratase (DKDID2), EC 3.7.1.22
   D-2,3-Diketo 4-deoxy-epi-inositol + Water → 5-Deoxy glucuronic acid + proton  (cytosol)
   Genes: BC059799_RS16610

9. Myo-Inositol 3-Phosphatase (MI3PP), EC 3.1.3.25
   Water + 1D-myo-inositol 3-phosphate(2-) → myo-inositol + hydrogenphosphate  (cytosol)
   Genes: BC059799_RS07540

10. Myo-Inositol 4-Phosphatase (MI4PP), EC 3.1.3.25
   Water + 1D-myo-inositol 4-phosphate(2-) → myo-inositol + hydrogenphosphate  (cytosol)
   Genes: BC059799_RS07540

11. ATP:1-phosphatidyl-1D-myo-inositol-4-phosphate 5-phosphotransferase (PMIPPT)
   ATP + 1-phosphatidyl-1D-myo-inositol 4-phosphate(3-) ⇌ ADP + proton + phosphatidylinositol 4,5-bisphosphate  (cytosol)
   Genes: WP_000836631.1